blankName (saracardoso/Metabolic_Models): Porphyrin metabolism
Organism: Homo sapiens
18 reactions and 18 genes.

1. MAR04657, EC 2.3.1.37
   2-amino-3-oxoadipate + H+ => 5-aminolevulinate + CO2  (mitochondria)
   Genes: ALAS1 or ALAS2 or CPNE7
   Evidence: PMID 7592562 Closed in the default model.

2. MAR04744, EC 4.2.1.24
   2 5-aminolevulinate => H+ + 2 H2O + porphobilinogen  (cytosol)
   Genes: ALAD
   Evidence: PMID 15144063, 2394940 Closed in the default model.

3. MAR04746, EC 2.5.1.61
   H2O + 4 porphobilinogen => 4 H+ + hydroxymethylbilane + 4 NH3  (cytosol)
   Genes: HMBS
   Evidence: PMID 1418238

4. MAR04748, EC 4.2.1.75
   hydroxymethylbilane => H2O + uroporphyrinogen III  (cytosol)
   Genes: UROS
   Evidence: PMID 3138984, 6466301, 7092213

5. MAR04750, EC 4.1.1.37
   4 H+ + uroporphyrinogen III => 4 CO2 + coproporphyrinogen III  (cytosol)
   Genes: UROD Closed in the default model.

6. MAR04752, EC 1.3.3.3
   coproporphyrinogen III + 2 H+ + O2 => 2 CO2 + 2 H2O + protoporphyrinogen IX  (cytosol)
   Genes: CPOX
   Evidence: PMID 11248690, 16176984, 16239244

7. MAR04757, EC 1.3.3.4
   3 O2 + protoporphyrinogen IX => 3 H2O2 + protoporphyrin  (cytosol)
   Genes: PPOX

8. MAR04770
   coproporphyrin III + 6 H+ <=> coproporphyrinogen III  (cytosol)
   Evidence: PMID 11281297

9. MAR04769
   6 H+ + uroporphyrin I <=> uroporphyrinogen III  (cytosol)
   Evidence: PMID 11281297

10. MAR04771
   H2O + uroporphyrinogen I <=> hydroxymethylbilane  (cytosol)

11. MAR04755, EC 1.3.3.4
   3 O2 + protoporphyrinogen IX => 3 H2O2 + protoporphyrin  (mitochondria)
   Genes: PPOX
   Evidence: PMID 14535846, 16621625, 9578577 Closed in the default model.

12. MAR04758, EC 4.99.1.1
   Fe2+ [mitochondria] + protoporphyrin [mitochondria] => 2 H+ [cytosol] + heme [mitochondria]
   Genes: FECH
   Evidence: PMID 11175906, 11215517, 11853551, 11947230, 1624416, 182145, 2310748, 3196293, 3702737, 406931, 6425295, 7309736, 8818224, 9712849, 9808757 Closed in the default model.

13. MAR04764, EC 1.3.1.24
   biliverdin + H+ + NADH => bilirubin + NAD+  (cytosol)
   Genes: BLVRB or BLVRA Closed in the default model.

14. MAR04772, EC 4.1.1.37
   4 H+ + uroporphyrinogen I => 4 CO2 + coproporphyrinogen I  (cytosol)
   Genes: UROD
   Evidence: PMID 17360334

15. MAR04773
   coproporphyrin I + 6 H+ <=> coproporphyrinogen I  (cytosol)
   Evidence: PMID 11281297

16. MAR08634, EC 1.5.1.30, 1.3.1.24
   biliverdin + H+ + NADPH => bilirubin + NADP+  (cytosol)
   Genes: BLVRB or BLVRA

17. MAR03991, EC 1.16.3.1
   4 Fe2+ + 4 H+ + O2 => 4 Fe3+ + 2 H2O  (extracellular)
   Genes: CP or HPS3 or FXN or FTH1 or FTMT
   Evidence: PMID 16405854, 2154449, 9162052, 9722559

18. MAR06395, EC 1.-.-.-
   ascorbate + 2 Fe3+ => dehydroascorbic acid + 2 Fe2+ + 2 H+  (extracellular)
   Genes: CYBRD1